Histidine metabolism in Coxiella burnetii
Subsystem of 777.26 (emmamglass/PATHGENN), a genome-scale metabolic model of Coxiella burnetii. It holds 3 reactions and 2 genes.
The model file names no subsystems; reactions are grouped by the subsystem or pathway that their identifiers have in BiGG, VMH, KEGG or MetaCyc, so a group may be only a fragment of its pathway.
Identifiers like rsy:RSUY_05230 are KEGG genes, often of other species, which seem to stand in for this genome's matching genes.

reaction | equation | compartment | EC | gene rule | PMID
rxn19830_c: GLUTAMIDOTRANS-RXN | phosphoribulosylformimino-AICAR-phosphate + L-Glutamine -> D-erythro-imidazol-glycerol-phosphate + L-Glutamate + H+ + AICAR | cytosol | 2.4.2.-, 4.1.3.-, 4.3.2.10 | rsy:RSUY_05230 | -
rxn19898_c: Phosphoribosyl-Atp Pyrophosphatase | Phosphoribosyl-ATP + H2O -> Phosphoribosyl-AMP + PPi + 2 H+ | cytosol | 3.6.1.31 | vff:VITFI_CDS0187 | -
rxn30697_c: 1-(5-phospho-D-ribosyl)-AMP 1,6-hydrolase | H2O + Phosphoribosyl-AMP <-> phosphoribosylformiminoaicar-phosphate | cytosol | 3.5.4.19 | vff:VITFI_CDS0187 | -

Genes: rsy:RSUY_05230, vff:VITFI_CDS0187